Transport, extracellular in Cutibacterium acnes HL050PA3 (part 2 of 3)
Subsystem of AGORA2 Cutibacterium acnes HL050PA3, a genome-scale metabolic model of Cutibacterium acnes HL050PA3, version 2.01. It holds 463 reactions and 116 genes.

155. L-cysteine reversible transport via proton symport
   L-cysteine [extracellular space] + H+ [extracellular space] <-> L-cysteine [cytosol] + H+ [cytosol]

156. transport of D-Glucuronate Deaminated Amiodarone Glucuronide (M14)
   Deaminated Amiodarone Glucuronide (M14) [extracellular space] -> Deaminated Amiodarone Glucuronide (M14) [cytosol]
   Genes: 765102.3.68_58.peg

157. beta-glucuronidase reaction product export Deaminated Amiodarone (M5)
   Deaminated Amiodarone (M5) [cytosol] -> Deaminated Amiodarone (M5) [extracellular space]

158. D-Alanine Transport via Proton Symport
   D-alanine [extracellular space] + H+ [extracellular space] <-> D-alanine [cytosol] + H+ [cytosol]
   Genes: (HMPREF9600_RS06330 or HMPREF9600_RS11065 or HMPREF9600_RS11060 or HMPREF9600_RS11115) or HMPREF9600_RS00480 or (unknown gene and (HMPREF9600_RS11065 or HMPREF9600_RS11060 or HMPREF9600_RS06330 or HMPREF9600_RS11115))

159. transport of D-Glucuronate Diclofenac Acyl Glucuronide
   Diclofenac Acyl Glucuronide [extracellular space] -> Diclofenac Acyl Glucuronide [cytosol]
   Genes: 765102.3.68_58.peg

160. beta-glucuronidase reaction product export Diclofenac
   Diclofenac [cytosol] -> Diclofenac [extracellular space]

161. transport of D-Glucuronate Di-N-Desethylamiodarone Glucuronide Conjugate (DDEA_Glc)
   Di-N-Desethylamiodarone Glucuronide Conjugate (DDEA_Glc) [extracellular space] -> Di-N-Desethylamiodarone Glucuronide Conjugate (DDEA_Glc) [cytosol]
   Genes: 765102.3.68_58.peg

162. beta-glucuronidase reaction product export Di-N-Desethylamiodarone (DDEA)
   Di-N-Desethylamiodarone (DDEA) [cytosol] -> Di-N-Desethylamiodarone (DDEA) [extracellular space]

163. transport of D-Glucuronate Desmethylastemozole Glucuronide
   Desmethylastemozole Glucuronide [extracellular space] -> Desmethylastemozole Glucuronide [cytosol]
   Genes: 765102.3.68_58.peg

164. beta-glucuronidase reaction product export Desmethylastemizole
   Desmethylastemizole [cytosol] -> Desmethylastemizole [extracellular space]

165. Gemcitabine (2,2-difluorodeoxycytidine) Purine nucleoside ABC transporter
   ATP [cytosol] + Gemcitabine [extracellular space] + H2O [cytosol] -> ADP [cytosol] + Gemcitabine [cytosol] + H+ [cytosol] + phosphate [cytosol]

166. 2,2-Difluorodeoxyuridine export
   2,2-Difluorodeoxyuridine [cytosol] -> 2,2-Difluorodeoxyuridine [extracellular space]

167. transport of D-Glucuronate Digoxin 16-Glucuronide
   Digoxin 16-Glucuronide [extracellular space] -> Digoxin 16-Glucuronide [cytosol]
   Genes: 765102.3.68_58.peg

168. beta-glucuronidase reaction product export Digoxin
   Digoxin [cytosol] -> Digoxin [extracellular space]

169. transport of D-Glucuronate Deleobuvir Glucuronide
   Deleobuvir Glucuronide [extracellular space] -> Deleobuvir Glucuronide [cytosol]
   Genes: 765102.3.68_58.peg

170. beta-glucuronidase reaction product export Deleobuvir
   Deleobuvir [cytosol] -> Deleobuvir [extracellular space]

171. beta-glucuronidase reaction product export 5-O-Desmethyl Donepezil
   5-O-Desmethyl Donepezil [cytosol] -> 5-O-Desmethyl Donepezil [extracellular space]

172. beta-glucuronidase reaction product export 6-O-Desmethyldonepezil
   6-O-Desmethyldonepezil [cytosol] -> 6-O-Desmethyldonepezil [extracellular space]

173. transport of D-Glucuronate Donepezil Metabolite M11
   Donepezil Metabolite M11 [extracellular space] -> Donepezil Metabolite M11 [cytosol]
   Genes: 765102.3.68_58.peg

174. transport of D-Glucuronate Donepezil Metabolite M12
   Donepezil Metabolite M12 [extracellular space] -> Donepezil Metabolite M12 [cytosol]
   Genes: 765102.3.68_58.peg

175. transport of D-Glucuronate Donepezil Metabolite M13
   Donepezil Metabolite M13 [extracellular space] -> Donepezil Metabolite M13 [cytosol]
   Genes: 765102.3.68_58.peg

176. transport of D-Glucuronate Donepezil Metabolite M14
   Donepezil Metabolite M14 [extracellular space] -> Donepezil Metabolite M14 [cytosol]
   Genes: 765102.3.68_58.peg

177. beta-glucuronidase reaction product export Donepezil Metabolite M9
   Donepezil Metabolite M9 [cytosol] -> Donepezil Metabolite M9 [extracellular space]

178. transport of D-Glucuronate Etravarine Dihydroxylated Glucuronide
   Etravarine Dihydroxylated Glucuronide [extracellular space] -> Etravarine Dihydroxylated Glucuronide [cytosol]
   Genes: 765102.3.68_58.peg

179. beta-glucuronidase reaction product export Etravarine Dihydroxylated (M4  M5  M6)
   Etravarine Dihydroxylated (M4, M5, M6) [cytosol] -> Etravarine Dihydroxylated (M4, M5, M6) [extracellular space]

180. transport of D-Glucuronate Dihydroxyvoriconazole Glucuronide
   Dihydroxyvoriconazole Glucuronide [extracellular space] -> Dihydroxyvoriconazole Glucuronide [cytosol]
   Genes: 765102.3.68_58.peg

181. beta-glucuronidase reaction product export Dihydroxyvoriconazole
   Dihydroxyvoriconazole [cytosol] -> Dihydroxyvoriconazole [extracellular space]

182. Deoxyribose transport via ABC system
   ATP [cytosol] + 2-deoxy-D-ribose [extracellular space] + H2O [cytosol] -> ADP [cytosol] + 2-deoxy-D-ribose [cytosol] + H+ [cytosol] + phosphate [cytosol]
   Genes: HMPREF9600_RS10650 and HMPREF9600_RS10635 and HMPREF9600_RS10655 and HMPREF9600_RS10645

183. d_Serine transport via proton symport
   H+ [extracellular space] + D-serine [extracellular space] <-> H+ [cytosol] + D-serine [cytosol]
   Genes: HMPREF9600_RS06330 or HMPREF9600_RS11065 or HMPREF9600_RS11060 or HMPREF9600_RS11115

184. transport of D-Glucuronate Dextrorphan O-Glucuronide
   Dextrorphan O-Glucuronide [extracellular space] -> Dextrorphan O-Glucuronide [cytosol]
   Genes: 765102.3.68_58.peg

185. beta-glucuronidase reaction product export Dextrorphan
   Dextrorphan [cytosol] -> Dextrorphan [extracellular space]

186. D-Lactate Transport via Proton Symport
   H+ [extracellular space] + D-lactate [extracellular space] <-> H+ [cytosol] + D-lactate [cytosol]

187. transport of D-Glucuronate Efavirenz Glucuronide
   Efavirenz Glucuronide [extracellular space] -> Efavirenz Glucuronide [cytosol]
   Genes: 765102.3.68_58.peg

188. beta-glucuronidase reaction product export Efavirenz
   Efavirenz [cytosol] -> Efavirenz [extracellular space]

189. transport of D-Glucuronate Eltrombopag Glucuronide (M2)
   Eltrombopag Glucuronide (M2) [extracellular space] -> Eltrombopag Glucuronide (M2) [cytosol]
   Genes: 765102.3.68_58.peg

190. transport of D-Glucuronate Eltrombopag M3 (Glucuronide Conjugate)
   Eltrombopag M3 (Glucuronide Conjugate) [extracellular space] -> Eltrombopag M3 (Glucuronide Conjugate) [cytosol]
   Genes: 765102.3.68_58.peg

191. transport of D-Glucuronate Eltrombopag M4 (Glucuronide Conjugate)
   Eltrombopag M4 (Glucuronide Conjugate) [extracellular space] -> Eltrombopag M4 (Glucuronide Conjugate) [cytosol]
   Genes: 765102.3.68_58.peg

192. beta-glucuronidase reaction product export Eltrombopag
   Eltrombopag [cytosol] -> Eltrombopag [extracellular space]

193. beta-glucuronidase reaction product export estradiol
   Estradiol c [cytosol] -> Estradiol c [extracellular space]

194. Transport of estradiol-17-glucuronide
   17beta-estradiol 3-glucosiduronic acid [extracellular space] -> 17beta-estradiol 3-glucosiduronic acid [cytosol]
   Genes: 765102.3.68_58.peg

195. beta-glucuronidase reaction product export estriol
   Estriol c [cytosol] -> Estriol c [extracellular space]

196. beta-glucuronidase reaction product export estrone
   Estrone cytosol [cytosol] -> Estrone cytosol [extracellular space]

197. Transport of Estrone-3-glucuronide
   estrone 3-glucosiduronic acid [extracellular space] -> estrone 3-glucosiduronic acid [cytosol]
   Genes: 765102.3.68_58.peg

198. transport of D-Glucuronate Ezetimibe Glucuronide
   Ezetimibe Glucuronide [extracellular space] -> Ezetimibe Glucuronide [cytosol]
   Genes: 765102.3.68_58.peg

199. beta-glucuronidase reaction product export Ezetimibe
   Ezetimibe [cytosol] -> Ezetimibe [extracellular space]

200. iron (II) transport via ABC system
   ATP [cytosol] + Fe2+ [extracellular space] + H2O [cytosol] -> ADP [cytosol] + Fe2+ [cytosol] + H+ [cytosol] + phosphate [cytosol]
   Genes: HMPREF9600_RS00920

201. iron (III) transport via ABC system, EC 3.6.3.30
   ATP [cytosol] + Fe3+ [extracellular space] + H2O [cytosol] -> ADP [cytosol] + Fe3+ [cytosol] + H+ [cytosol] + phosphate [cytosol]

202. iron (III) dicitrate transport via ABC system
   ATP [cytosol] + 2 Citrate [extracellular space] + Fe3+ [extracellular space] + H2O [cytosol] -> ADP [cytosol] + 2 Citrate [cytosol] + Fe3+ [cytosol] + H+ [cytosol] + phosphate [cytosol]
   Genes: HMPREF9600_RS04545 or HMPREF9600_RS00435

203. formate transport via diffusion
   Formate [extracellular space] <-> Formate [cytosol]

204. D-fructose transport via PEP:Pyr PTS
   D-Fructose [extracellular space] + Phosphoenolpyruvate [cytosol] -> D-Fructose 1-phosphate [cytosol] + Pyruvate [cytosol]
   Genes: HMPREF9600_RS09060 and HMPREF9600_RS10005 and HMPREF9600_RS10005 and (HMPREF9600_RS10005 or HMPREF9600_RS07520) and unknown gene

205. transport of D-Glucuronate fluvstatin-glucuronide
   fluvstatin-glucuronide [extracellular space] -> fluvstatin-glucuronide [cytosol]
   Genes: 765102.3.68_58.peg

206. transport of D-Glucuronate des-isopropyl-dihydro-fluvastatin-tetranor-glucuronide
   des-isopropyl-dihydro-fluvastatin-tetranor-glucuronide [extracellular space] -> des-isopropyl-dihydro-fluvastatin-tetranor-glucuronide [cytosol]
   Genes: 765102.3.68_58.peg

207. beta-glucuronidase reaction product export des-isopropyl-dihydro-fluvastatin-tetranor
   des-isopropyl-dihydro-fluvastatin-tetranor [cytosol] -> des-isopropyl-dihydro-fluvastatin-tetranor [extracellular space]

208. beta-glucuronidase reaction product export fluvastatin
   fluvastatin [cytosol] -> fluvastatin [extracellular space]

209. Galactitol transport via PEP:Pyr PTS
   galactitol [extracellular space] + Phosphoenolpyruvate [cytosol] -> Galactitol 1-phosphate [cytosol] + Pyruvate [cytosol]
   Genes: unknown gene and HMPREF9600_RS10615 and HMPREF9600_RS08985 and (HMPREF9600_RS08990 or HMPREF9600_RS10620) and HMPREF9600_RS09060

210. D-galactose transport via ABC system, EC 3.6.3.17
   ATP [cytosol] + D-Galactose [extracellular space] + H2O [cytosol] -> ADP [cytosol] + D-Galactose [cytosol] + H+ [cytosol] + phosphate [cytosol]

211. Galactose Transport (Uniport)
   D-Galactose [extracellular space] <-> D-Galactose [cytosol]

212. D-Galactose Transport via Proton Symport
   D-Galactose [extracellular space] + 2 H+ [extracellular space] -> D-Galactose [cytosol] + 2 H+ [cytosol]
   Genes: HMPREF9600_RS01885

213. D-glucosamine transport via PEP:Pyr PTS
   D-Glucosamine [extracellular space] + Phosphoenolpyruvate [cytosol] -> D-Glucosamine 6-phosphate [cytosol] + Pyruvate [cytosol]
   Genes: unknown gene and HMPREF9600_RS09060

214. Glycoaldehydye reversible transport
   glycolaldehyde [extracellular space] <-> glycolaldehyde [cytosol]

215. transport of D-Glucuronate glucuronide-conjugate of 3-methoxy-acetaminophen
   glucuronide-conjugate of 3-methoxy-acetaminophen [extracellular space] -> glucuronide-conjugate of 3-methoxy-acetaminophen [cytosol]
   Genes: 765102.3.68_58.peg

216. glucuronate transport in via proton symport
   D-glucuronate [extracellular space] + H+ [extracellular space] <-> D-glucuronate [cytosol] + H+ [cytosol]

217. D-glucose transport via PEP:Pyr PTS
   D-glucose [extracellular space] + Phosphoenolpyruvate [cytosol] -> D-Glucose 6-phosphate [cytosol] + Pyruvate [cytosol]
   Genes: (HMPREF9600_RS09310 and unknown genes or (HMPREF9600_RS09310 and HMPREF9600_RS09060 and unknown genes

218. D-glucose transport in via proton symport
   D-glucose [extracellular space] + H+ [extracellular space] -> D-glucose [cytosol] + H+ [cytosol]
   Genes: HMPREF9600_RS01885

219. transport of D-Glucuronate Galantamine Glucuronide
   Galantamine Glucuronide [extracellular space] -> Galantamine Glucuronide [cytosol]
   Genes: 765102.3.68_58.peg

220. beta-glucuronidase reaction product export Galantamine
   Galantamine [cytosol] -> Galantamine [extracellular space]

221. Glycyl-L-asparagine transport via ABC system
   ATP [cytosol] + Glycyl-L-asparagine [extracellular space] + H2O [cytosol] -> ADP [cytosol] + Glycyl-L-asparagine [cytosol] + H+ [cytosol] + phosphate [cytosol]
   Genes: HMPREF9600_RS06440 or (HMPREF9600_RS06445 or HMPREF9600_RS01585) or HMPREF9600_RS05585 or HMPREF9600_RS06460

222. Glycyl-L-aspartate transport via ABC system
   ATP [cytosol] + Glycyl-L-aspartate [extracellular space] + H2O [cytosol] -> ADP [cytosol] + Glycyl-L-aspartate [cytosol] + H+ [cytosol] + phosphate [cytosol]
   Genes: HMPREF9600_RS06440 or (HMPREF9600_RS01585 or HMPREF9600_RS06445) or HMPREF9600_RS05585 or HMPREF9600_RS06460

223. Glycine betaine transport via ABC system
   ATP [cytosol] + glycine betaine [extracellular space] + H2O [cytosol] -> ADP [cytosol] + glycine betaine [cytosol] + H+ [cytosol] + phosphate [cytosol]
   Genes: (HMPREF9600_RS05670 or HMPREF9600_RS08820) or HMPREF9600_RS08835 or HMPREF9600_RS08830

224. sn-Glycerol 3-phosphate transport via ABC system, EC 3.6.3.20
   ATP [cytosol] + Glycerol 3-phosphate [extracellular space] + H2O [cytosol] -> ADP [cytosol] + Glycerol 3-phosphate [cytosol] + H+ [cytosol] + phosphate [cytosol]
   Genes: HMPREF9600_RS08875

225. Gly-Cys ABC transporter
   ATP [cytosol] + Gly-Cys [extracellular space] + H2O [cytosol] -> ADP [cytosol] + Gly-Cys [cytosol] + H+ [cytosol] + phosphate [cytosol]
   Genes: HMPREF9600_RS06440 or (HMPREF9600_RS06445 or HMPREF9600_RS01585) or HMPREF9600_RS05585 or HMPREF9600_RS06460

226. Glycerol Transport via Channel
   Glycerol [cytosol] <-> Glycerol [extracellular space]
   Genes: HMPREF9600_RS10960

227. Glycyl-L-glutamine transport via ABC system
   ATP [cytosol] + Glycyl-L-glutamine [extracellular space] + H2O [cytosol] -> ADP [cytosol] + Glycyl-L-glutamine [cytosol] + H+ [cytosol] + phosphate [cytosol]
   Genes: HMPREF9600_RS06440 or (HMPREF9600_RS06445 or HMPREF9600_RS01585) or HMPREF9600_RS05585 or HMPREF9600_RS06460

228. Glycyl-L-glutamate transport via ABC system
   ATP [cytosol] + Glycyl-L-glutamate [extracellular space] + H2O [cytosol] -> ADP [cytosol] + Glycyl-L-glutamate [cytosol] + H+ [cytosol] + phosphate [cytosol]
   Genes: HMPREF9600_RS06440 or (HMPREF9600_RS01585 or HMPREF9600_RS06445) or HMPREF9600_RS05585 or HMPREF9600_RS06460

229. Transport of Glycylleucine by the Apical Pept1 Amino Acid Transporters
   Glycylleucine [extracellular space] + H+ [extracellular space] -> Glycylleucine [cytosol] + H+ [cytosol]
   Genes: HMPREF9600_RS06440 or (HMPREF9600_RS06445 or HMPREF9600_RS01585) or HMPREF9600_RS05585 or HMPREF9600_RS06460

230. Glycyl-L-methionine transport via ABC system
   ATP [cytosol] + Glycyl-L-methionine [extracellular space] + H2O [cytosol] -> ADP [cytosol] + Glycyl-L-methionine [cytosol] + H+ [cytosol] + phosphate [cytosol]
   Genes: HMPREF9600_RS06440 or (HMPREF9600_RS01585 or HMPREF9600_RS06445) or HMPREF9600_RS05585 or HMPREF9600_RS06460

231. Glycyl-L-phenylalanine transport via ABC system
   ATP [cytosol] + Glycylphenylalanine [extracellular space] + H2O [cytosol] -> ADP [cytosol] + Glycylphenylalanine [cytosol] + H+ [cytosol] + phosphate [cytosol]
   Genes: HMPREF9600_RS06440 or (HMPREF9600_RS06445 or HMPREF9600_RS01585) or HMPREF9600_RS05585 or HMPREF9600_RS06460

232. Glycyl-L-proline transport via ABC system
   ATP [cytosol] + Glycylproline [extracellular space] + H2O [cytosol] -> ADP [cytosol] + Glycylproline [cytosol] + H+ [cytosol] + phosphate [cytosol]
   Genes: HMPREF9600_RS06440 or (HMPREF9600_RS01585 or HMPREF9600_RS06445) or HMPREF9600_RS05585 or HMPREF9600_RS06460

233. Glycyl-L-tyrosine transport via ABC system
   ATP [cytosol] + Glycyl-L-tyrosine [extracellular space] + H2O [cytosol] -> ADP [cytosol] + Glycyl-L-tyrosine [cytosol] + H+ [cytosol] + phosphate [cytosol]
   Genes: HMPREF9600_RS06440 or (HMPREF9600_RS01585 or HMPREF9600_RS06445) or HMPREF9600_RS05585 or HMPREF9600_RS06460

234. Glycine Reversible Transport via Proton Symport
   Glycine [extracellular space] + H+ [extracellular space] <-> Glycine [cytosol] + H+ [cytosol]
   Genes: 765102.3.1025_7.peg or 765102.3.18_7.peg or 765102.3.19_7.peg or 765102.3.8_7.peg

235. transport of D-Glucuronate Gemfibrozil 1-O-Beta-Glucuronide
   Gemfibrozil 1-O-Beta-Glucuronide [extracellular space] -> Gemfibrozil 1-O-Beta-Glucuronide [cytosol]
   Genes: 765102.3.68_58.peg

236. transport of D-Glucuronate M3 Glucuronide
   M3 Glucuronide [extracellular space] -> M3 Glucuronide [cytosol]
   Genes: 765102.3.68_58.peg

237. beta-glucuronidase reaction product export Gemfibrozil M3 (Benzoic Acid Metabolite)
   Gemfibrozil M3 (Benzoic Acid Metabolite) [cytosol] -> Gemfibrozil M3 (Benzoic Acid Metabolite) [extracellular space]

238. transport of D-Glucuronate M2 Glucuronide
   M2 Glucuronide [extracellular space] -> M2 Glucuronide [cytosol]
   Genes: 765102.3.68_58.peg

239. beta-glucuronidase reaction product export Gemfibrozil M2 (Benzyl Alcohol Metabolite)
   Gemfibrozil M2 (Benzyl Alcohol Metabolite) [cytosol] -> Gemfibrozil M2 (Benzyl Alcohol Metabolite) [extracellular space]

240. transport of D-Glucuronate M1 Glucuronide
   M1 Glucuronide [extracellular space] -> M1 Glucuronide [cytosol]
   Genes: 765102.3.68_58.peg

241. beta-glucuronidase reaction product export Gemfibrozil M1 (4-Ring Hydroxylated Metabolite)
   Gemfibrozil M1 (4-Ring Hydroxylated Metabolite) [cytosol] -> Gemfibrozil M1 (4-Ring Hydroxylated Metabolite) [extracellular space]

242. beta-glucuronidase reaction product export Gemfibrozil
   Gemfibrozil [cytosol] -> Gemfibrozil [extracellular space]

243. transport of D-Glucuronate glucuronide-thiomethyl-acetaminophen conjugate
   glucuronide-thiomethyl-acetaminophen conjugate [extracellular space] -> glucuronide-thiomethyl-acetaminophen conjugate [cytosol]
   Genes: 765102.3.68_58.peg

244. H2O Transport via Diffusion
   H2O [extracellular space] <-> H2O [cytosol]

245. Heme transport via ABC system, EC 3.6.3.41
   ATP [cytosol] + H2O [cytosol] + Protoheme [extracellular space] -> ADP [cytosol] + H+ [cytosol] + Protoheme [cytosol] + phosphate [cytosol]

246. Mercury (Hg+2) ABC transporter
   ATP [cytosol] + H2O [cytosol] + Hg2+ [cytosol] -> ADP [cytosol] + H+ [cytosol] + Hg2+ [extracellular space] + phosphate [cytosol]
   Genes: HMPREF9600_RS07560 or HMPREF9600_RS04385

247. Hydroxymethylpyrimidine transport via ABC
   4-Amino-5-hydroxymethyl-2-methylpyrimidine [extracellular space] + ATP [cytosol] + H2O [cytosol] -> 4-Amino-5-hydroxymethyl-2-methylpyrimidine [cytosol] + ADP [cytosol] + H+ [cytosol] + phosphate [cytosol]
   Genes: 765102.3.258_26.peg or 765102.3.259_29_28.peg or 765102.3.259_29_28.peg

248. transport of D-Glucuronate Hesperetin 3 7-Diglucuronide
   Hesperetin 3,7-Diglucuronide [extracellular space] -> Hesperetin 3,7-Diglucuronide [cytosol]
   Genes: 765102.3.68_58.peg

249. transport of D-Glucuronate Hesperetin 3-O-Glucuronide 7-Sulfate
   Hesperetin 3-O-Glucuronide 7-Sulfate [extracellular space] -> Hesperetin 3-O-Glucuronide 7-Sulfate [cytosol]
   Genes: 765102.3.68_58.peg

250. beta-glucuronidase reaction product export Hesperetin 3-O-Sulfate
   Hesperetin 3-O-Sulfate [cytosol] -> Hesperetin 3-O-Sulfate [extracellular space]

251. transport of D-Glucuronate Hesperetin 7-O-Glucuronide 3-Sulfate
   Hesperetin 7-O-Glucuronide 3-Sulfate [extracellular space] -> Hesperetin 7-O-Glucuronide 3-Sulfate [cytosol]
   Genes: 765102.3.68_58.peg

252. beta-glucuronidase reaction product export Hesperetin 7-O-Sulfate
   Hesperetin 7-O-Sulfate [cytosol] -> Hesperetin 7-O-Sulfate [extracellular space]

253. beta-glucuronidase reaction product export Hesperetin
   Hesperetin [cytosol] -> Hesperetin [extracellular space]

254. Hypoxanthine Transport
   Hypoxanthine [extracellular space] <-> Hypoxanthine [cytosol]
   Genes: HMPREF9600_RS08470

255. transport of D-Glucuronate ibuprofen acyl glucuronide
   ibuprofen acyl glucuronide [extracellular space] -> ibuprofen acyl glucuronide [cytosol]
   Genes: 765102.3.68_58.peg

256. beta-glucuronidase reaction product export ibuprofen-S
   ibuprofen-S [cytosol] -> ibuprofen-S [extracellular space]

257. L-isoleucine reversible transport via proton symport
   H+ [extracellular space] + L-isoleucine [extracellular space] <-> H+ [cytosol] + L-isoleucine [cytosol]
   Genes: HMPREF9600_RS07035

258. Transport of L-Isoleucine  via Sodium Symport
   L-isoleucine [extracellular space] + Sodium [extracellular space] -> L-isoleucine [cytosol] + Sodium [cytosol]
   Genes: 765102.3.875_27.peg

259. transport of D-Glucuronate Indomethacin Glucuronide
   Indomethacin Glucuronide [extracellular space] -> Indomethacin Glucuronide [cytosol]
   Genes: 765102.3.68_58.peg

260. beta-glucuronidase reaction product export Indomethacin
   Indomethacin [cytosol] -> Indomethacin [extracellular space]

261. Indole transport via proton symport, reversible
   H+ [extracellular space] + Indole [extracellular space] <-> H+ [cytosol] + Indole [cytosol]

262. Transport of Inositol via Proton Symport, EC 2.6.1.42
   H+ [extracellular space] + myo-inositol [extracellular space] <-> H+ [cytosol] + myo-inositol [cytosol]
   Genes: HMPREF9600_RS08540

263. transport of D-Glucuronate Indanyl Glucuronide M1
   Indanyl Glucuronide M1 [extracellular space] -> Indanyl Glucuronide M1 [cytosol]
   Genes: 765102.3.68_58.peg

264. beta-glucuronidase reaction product export Indinavir
   Indinavir [cytosol] -> Indinavir [extracellular space]

265. transport of D-Glucuronate Isosorbide 5-Mononitrate 2-Beta-D-Glucuronide
   Isosorbide 5-Mononitrate 2-Beta-D-Glucuronide [extracellular space] -> Isosorbide 5-Mononitrate 2-Beta-D-Glucuronide [cytosol]
   Genes: 765102.3.68_58.peg

266. beta-glucuronidase reaction product export Isosorbide 5-Mononitrate
   Isosorbide 5-Mononitrate [cytosol] -> Isosorbide 5-Mononitrate [extracellular space]

267. transport of D-Glucuronate Ketoprofen Glucuronide
   Ketoprofen Glucuronide [extracellular space] -> Ketoprofen Glucuronide [cytosol]
   Genes: 765102.3.68_58.peg

268. beta-glucuronidase reaction product export Ketoprofen (2-(3-Benzoylphenyl)Propionic Acid)
   Ketoprofen (2-(3-Benzoylphenyl)Propionic Acid) [cytosol] -> Ketoprofen (2-(3-Benzoylphenyl)Propionic Acid) [extracellular space]

269. Lactulose transport via proton symport
   H+ [extracellular space] + Lactulose [extracellular space] <-> H+ [cytosol] + Lactulose [cytosol]

270. L-leucine reversible transport via proton symport
   H+ [extracellular space] + L-leucine [extracellular space] <-> H+ [cytosol] + L-leucine [cytosol]
   Genes: HMPREF9600_RS07035

271. Transport of L-Leucine via Sodium Symport
   L-leucine [extracellular space] + Sodium [extracellular space] -> L-leucine [cytosol] + Sodium [cytosol]
   Genes: 765102.3.875_27.peg

272. beta-glucuronidase reaction product export Losartan-E3174/ losartan-M6
   Losartan-E3174/ losartan-M6 [cytosol] -> Losartan-E3174/ losartan-M6 [extracellular space]

273. transport of D-Glucuronate Losartan-N1-glucuronide
   Losartan-N1-glucuronide [extracellular space] -> Losartan-N1-glucuronide [cytosol]
   Genes: 765102.3.68_58.peg

274. transport of D-Glucuronate Losartan-M4 (glucuronide derivative)
   Losartan-M4 (glucuronide derivative) [extracellular space] -> Losartan-M4 (glucuronide derivative) [cytosol]
   Genes: 765102.3.68_58.peg

275. transport of D-Glucuronate Losartan-N2-glucuronide / Losartan-M7
   Losartan-N2-glucuronide / Losartan-M7 [extracellular space] -> Losartan-N2-glucuronide / Losartan-M7 [cytosol]
   Genes: 765102.3.68_58.peg

276. beta-glucuronidase reaction product export Losartan
   Losartan [cytosol] -> Losartan [extracellular space]

277. L-Lactate Reversible Transport via Proton Symport
   H+ [extracellular space] + L-lactate [extracellular space] <-> H+ [cytosol] + L-lactate [cytosol]
   Genes: HMPREF9600_RS09885

278. maltohexaose transport via ABC system
   ATP [cytosol] + H2O [cytosol] + Maltohexaose [extracellular space] -> ADP [cytosol] + H+ [cytosol] + Maltohexaose [cytosol] + phosphate [cytosol]
   Genes: (HMPREF9600_RS05075 or HMPREF9600_RS06020) or (HMPREF9600_RS05070 or HMPREF9600_RS08850 or HMPREF9600_RS06025) or (HMPREF9600_RS06015 or HMPREF9600_RS05080)

279. Maltotriose transport via ABC system, EC 3.6.3
   ATP [cytosol] + H2O [cytosol] + maltotriose [extracellular space] -> ADP [cytosol] + H+ [cytosol] + maltotriose [cytosol] + phosphate [cytosol]
   Genes: unknown gene and (HMPREF9600_RS06020 or HMPREF9600_RS05075) and (HMPREF9600_RS05070 or HMPREF9600_RS06025 or HMPREF9600_RS08850) and (HMPREF9600_RS05080 or HMPREF9600_RS06015)

280. maltose transport via ABC system, EC 3.6.3.19
   ATP [cytosol] + H2O [cytosol] + Maltose [extracellular space] -> ADP [cytosol] + H+ [cytosol] + Maltose [cytosol] + phosphate [cytosol]
   Genes: (HMPREF9600_RS08850 or HMPREF9600_RS06025 or HMPREF9600_RS05070) and (HMPREF9600_RS05075 or HMPREF9600_RS06020) and (HMPREF9600_RS06015 or HMPREF9600_RS05080)

281. maltose transport via PEP:Pyr PTS
   Maltose [extracellular space] + Phosphoenolpyruvate [cytosol] -> Maltose 6-phosphate [cytosol] + Pyruvate [cytosol]
   Genes: unknown genes and HMPREF9600_RS09060 and unknown gene

282. mannose transport via ABC transporter
   ATP [cytosol] + H2O [cytosol] + D-Mannose [extracellular space] -> ADP [cytosol] + H+ [cytosol] + D-Mannose [cytosol] + phosphate [cytosol]

283. D-mannose transport via PEP:Pyr PTS
   D-Mannose [extracellular space] + Phosphoenolpyruvate [cytosol] -> D-Mannose 6-phosphate [cytosol] + Pyruvate [cytosol]
   Genes: HMPREF9600_RS09060 and HMPREF9600_RS07525 and HMPREF9600_RS07525 and unknown gene and HMPREF9600_RS07525

284. transport of D-Glucuronate Midazolam-glucuronide
   Midazolam-Glucuronide [extracellular space] -> Midazolam-Glucuronide [cytosol]
   Genes: 765102.3.68_58.peg

285. transport of D-Glucuronate Midazolam Glucuronide
   Midazolam Glucuronide [extracellular space] -> Midazolam Glucuronide [cytosol]
   Genes: 765102.3.68_58.peg

286. beta-glucuronidase reaction product export Midazolam
   Midazolam [cytosol] -> Midazolam [extracellular space]

287. L-methionyl-L-alanine transport via ABC system
   ATP [cytosol] + H2O [cytosol] + L-methionyl-L-alanine [extracellular space] -> ADP [cytosol] + H+ [cytosol] + L-methionyl-L-alanine [cytosol] + phosphate [cytosol]
   Genes: HMPREF9600_RS06440 or (HMPREF9600_RS06445 or HMPREF9600_RS01585) or HMPREF9600_RS05585 or HMPREF9600_RS06460

288. D-methionine transport via ABC system
   ATP [cytosol] + H2O [cytosol] + D-Methionine [extracellular space] -> ADP [cytosol] + H+ [cytosol] + D-Methionine [cytosol] + phosphate [cytosol]
   Genes: unknown gene and HMPREF9600_RS00535 and (WP_002515988.1 or HMPREF9600_RS00545)

289. L-methionine S-oxide transport via ABC system
   ATP [cytosol] + H2O [cytosol] + L-Methionine Sulfoxide [extracellular space] -> ADP [cytosol] + H+ [cytosol] + L-Methionine Sulfoxide [cytosol] + phosphate [cytosol]
   Genes: (HMPREF9600_RS00545 or WP_002515988.1) and unknown gene and HMPREF9600_RS00535

290. L-methionine R-oxide transport via ABC system
   ATP [cytosol] + H2O [cytosol] + L-methionine-R-sulfoxide [extracellular space] -> ADP [cytosol] + H+ [cytosol] + L-methionine-R-sulfoxide [cytosol] + phosphate [cytosol]
   Genes: HMPREF9600_RS00535 and unknown gene and (WP_002515988.1 or HMPREF9600_RS00545)

291. L-methionine transport via ABC system
   ATP [cytosol] + H2O [cytosol] + L-methionine [extracellular space] -> ADP [cytosol] + H+ [cytosol] + L-methionine [cytosol] + phosphate [cytosol]
   Genes: 765102.3.2275_25.peg or 765102.3.2276_23.peg or 765102.3.2277_24.peg

292. transport of D-Glucuronate Misonidazole Glucuronide
   Misonidazole Glucuronide [extracellular space] -> Misonidazole Glucuronide [cytosol]
   Genes: 765102.3.68_58.peg

293. beta-glucuronidase reaction product export Misonidazole
   Misonidazole [cytosol] -> Misonidazole [extracellular space]

294. Menaquinone Secretion/ Uptake (Menaquinone 8)
   Menaquinone 8 [cytosol] <-> Menaquinone 8 [extracellular space]

295. mannitol transport via PEP:Pyr PTS
   D-Mannitol [extracellular space] + Phosphoenolpyruvate [cytosol] -> D-Mannitol 1-phosphate [cytosol] + Pyruvate [cytosol]
   Genes: unknown genes and HMPREF9600_RS09060 and unknown gene

296. manganese transport in via proton symport
   H+ [extracellular space] + Mn2+ [extracellular space] -> H+ [cytosol] + Mn2+ [cytosol]
   Genes: HMPREF9600_RS07015

297. transport of D-Glucuronate Morphine 3-Glucuronide
   Morphine 3-Glucuronide [extracellular space] -> Morphine 3-Glucuronide [cytosol]
   Genes: 765102.3.68_58.peg

298. transport of D-Glucuronate Morphine 6-Glucuronide
   Morphine 6-Glucuronide [extracellular space] -> Morphine 6-Glucuronide [cytosol]
   Genes: 765102.3.68_58.peg

299. beta-glucuronidase reaction product export Morphine
   Morphine [cytosol] -> Morphine [extracellular space]

300. transport of D-Glucuronate Metronidazole Beta-D-Glucuronide
   Metronidazole Beta-D-Glucuronide [extracellular space] -> Metronidazole Beta-D-Glucuronide [cytosol]
   Genes: 765102.3.68_58.peg

301. beta-glucuronidase reaction product export Metronidazole
   Metronidazole [cytosol] -> Metronidazole [extracellular space]